Fatty acid biosynthesis in Helicobacter pylori BM012S
Subsystem of 1407463.3 (emmamglass/PATHGENN), a genome-scale metabolic model of Helicobacter pylori BM012S. It holds 40 reactions and 11 genes.
The model file names no subsystems; reactions are grouped by the subsystem or pathway that their identifiers have in BiGG, VMH, KEGG or MetaCyc, so a group may be only a fragment of its pathway.
Identifiers like ful:C4N20_00865 are KEGG genes, often of other species, which seem to stand in for this genome's matching genes.

reaction | equation | compartment | EC | gene rule | PMID
Acyl-Coenzyme A Ligase | Palmitate + ATP + CoA -> AMP + Palmitoyl-CoA + PPi + H+ | cytosol | 6.2.1.3 | ful:C4N20_00865 | -
ACCOACr | ATP + Acetyl-CoA + H2CO3 -> Malonyl-CoA + ADP + Phosphate + H+ | cytosol | 6.4.1.2 | heb:U063_1396 or heb:U063_1395 or hpg:HPG27_898 or hps:HPSH_04090 | -
FabD | H+ + Malonyl-CoA + ACP <-> CoA + Malonyl-acyl-carrierprotein- | cytosol | 2.3.1.39, 2.3.1.85, 2.3.1.86 | heb:U063_0433 | -
3-oxo-hexanoyl-[acyl-carrier protein] synthase | Butyryl-ACP + Malonyl-acyl-carrierprotein- <-> 3-Oxohexanoyl-[acp] + ACP + CO2 | cytosol | 2.3.1.179, 2.3.1.180, 2.3.1.41 | heb:U063_0865 | -
3-Hydroxyhexanoyl-[Acyl-Carrier Protein] Reductase | NADP + D-3-Hydroxyhexanoyl-[acp] <-> NADPH + 3-Oxohexanoyl-[acp] | cytosol | 1.1.1.100, 2.3.1.85, 2.3.1.86 | heb:U063_0867 or pmx:PERMA_1399 | -
3-oxoacyl-[acyl-carrier-protein] synthase | Myristoyl-ACP + Malonyl-acyl-carrierprotein- <-> 3-oxohexadecanoyl-acp + CO2 + ACP | cytosol | 2.3.1.179, 2.3.1.180, 2.3.1.41 | heb:U063_0865 | -
(3R)-3-Hydroxypalmitoyl-[acyl-carrier-protein]:NADP+ oxidoreductase | NADP + 2 H+ + R-3-hydroxypalmitoyl-acyl-carrierprotein- <-> NADPH + 3-oxohexadecanoyl-acp | cytosol | 1.1.1.100, 2.3.1.85, 2.3.1.86 | heb:U063_0867 or pmx:PERMA_1399 | -
3-oxo-decanoyl-[acyl-carrier protein] synthase | Octanoyl-ACP + Malonyl-acyl-carrierprotein- <-> 3-oxodecanoyl-acp + CO2 + ACP | cytosol | 2.3.1.179, 2.3.1.180, 2.3.1.41 | heb:U063_0865 | -
(3R)-3-Hydroxydecanoyl-[acyl-carrier-protein]:NADP+ oxidoreductase | NADP + (R)-3-Hydroxydecanoyl-[acyl-carrier protein] <-> NADPH + H+ + 3-oxodecanoyl-acp | cytosol | 1.1.1.100, 2.3.1.85, 2.3.1.86 | heb:U063_0867 or pmx:PERMA_1399 | -
Beta-Ketoacyl-Acp Synthetase | Dodecanoyl-ACP + Malonyl-acyl-carrierprotein- <-> 3-oxotetradecanoyl-acp + CO2 + ACP | cytosol | 2.3.1.179, 2.3.1.180, 2.3.1.41 | heb:U063_0865 | -
3-Oxo-Meristoyl-[Acyl-Carrier Protein] Reductase | NADP + HMA <-> NADPH + 3-oxotetradecanoyl-acp | cytosol | 1.1.1.100, 2.3.1.85, 2.3.1.86 | heb:U063_0867 or pmx:PERMA_1399 | -
3-oxo-octanoyl-[acyl-carrier protein] synthase | Hexanoyl-ACP + H+ + Malonyl-acyl-carrierprotein- <-> 3-oxooctanoyl-acp + CO2 + ACP | cytosol | 2.3.1.179, 2.3.1.180, 2.3.1.41 | heb:U063_0865 | -
(3R)-3-Hydroxyoctanoyl-[acyl-carrier-protein]:NADP+ oxidoreductase | NADP + (R)-3-Hydroxyoctanoyl-[acyl-carrier protein] <-> NADPH + H+ + 3-oxooctanoyl-acp | cytosol | 1.1.1.100, 2.3.1.85, 2.3.1.86 | heb:U063_0867 or pmx:PERMA_1399 | -
Acetoacetyl-[Acyl-Carrier Protein] Synthase | Acetyl-ACP + Malonyl-acyl-carrierprotein- <-> Acetoacetyl-ACP + CO2 + ACP | cytosol | 2.3.1.179, 2.3.1.180, 2.3.1.41 | heb:U063_0865 | -
(3R)-3-Hydroxybutanoyl-[acyl-carrier protein]:NADP+ oxidoreductase | NADP + (R)-3-Hydroxybutanoyl-[acyl-carrier protein] <-> NADPH + Acetoacetyl-ACP | cytosol | 1.1.1.100, 2.3.1.85, 2.3.1.86 | heb:U063_0867 or pmx:PERMA_1399 | -
3-oxo-dodecanoyl-[acyl-carrier protein] synthase | Decanoyl-ACP + Malonyl-acyl-carrierprotein- <-> 3-oxododecanoyl-acp + CO2 + ACP | cytosol | 2.3.1.179, 2.3.1.180, 2.3.1.41 | heb:U063_0865 | -
3-Oxo-Dodecanoyl-[Acyl-Carrier Protein] Reductase | NADP + D-3-Hydroxydodecanoyl-[acp] <-> NADPH + 3-oxododecanoyl-acp | cytosol | 1.1.1.100, 2.3.1.85, 2.3.1.86 | heb:U063_0867 or pmx:PERMA_1399 | -
3-Oxoacyl-[Acyl-Carrier-Protein] Synthase Homolog | hexadecanoyl-acp + H+ + Malonyl-acyl-carrierprotein- <-> 3-Oxostearoyl-[acp] + CO2 + ACP | cytosol | 2.3.1.-, 2.3.1.179, 2.3.1.41 | heb:U063_0865 | -
acetyl-CoA:[acyl-carrier-protein] S-acetyltransferase | Acetyl-CoA + ACP -> CoA + Acetyl-ACP | cytosol | 2.3.1.179, 2.3.1.180, 2.3.1.38 | - | -
Fatty-Acid Synthase | (R)-3-Hydroxyoctanoyl-[acyl-carrier protein] <-> (2E)-Octenoyl-[acp] + H2O | cytosol | 2.3.1.85, 2.3.1.86, 4.2.1.58 | heb:U063_0081 | -
Enoyl-[Acyl-Carrier-Protein] Reductase (Nadph) (N-C8:0) | NADPH + H+ + (2E)-Octenoyl-[acp] <-> NADP + Octanoyl-ACP | cytosol | 1.3.1.10, 1.3.1.39, 2.3.1.85 | heb:U063_0535 | -
Trans Oct-2-Enoyl-[Acp] Reductase | NAD + Octanoyl-ACP <-> NADH + H+ + (2E)-Octenoyl-[acp] | cytosol | 1.3.1.9, 2.3.1.86 | heb:U063_0535 | -
Fatty-Acid Synthase | D-3-Hydroxyhexanoyl-[acp] <-> (2E)-Hexenoyl-[acp] + H2O | cytosol | 2.3.1.85, 2.3.1.86, 4.2.1.58 | heb:U063_0081 | -
Enoyl-[Acyl-Carrier-Protein] Reductase (Nadph) (N-C6:0) | NADPH + H+ + (2E)-Hexenoyl-[acp] <-> NADP + Hexanoyl-ACP | cytosol | 1.3.1.10, 1.3.1.39, 2.3.1.85 | heb:U063_0535 | -
Trans Hex-2-Enoyl-[Acp]-Reductase | NAD + Hexanoyl-ACP <-> NADH + H+ + (2E)-Hexenoyl-[acp] | cytosol | 1.3.1.9, 2.3.1.86 | heb:U063_0535 | -
Fatty-Acid Synthase | (R)-3-Hydroxydecanoyl-[acyl-carrier protein] <-> (2E)-Decenoyl-[acp] + H2O + H+ | cytosol | 2.3.1.85, 2.3.1.86, 4.2.1.58 | heb:U063_0081 | -
2enoyl-acp reductase (c10:0) | NAD + Decanoyl-ACP <-> NADH + 2 H+ + (2E)-Decenoyl-[acp] | cytosol | 1.3.1.9, 2.3.1.86 | heb:U063_0535 | -
Enoyl-[Acyl-Carrier-Protein] Reductase (Nadph) (N-C10:0) | NADPH + 2 H+ + (2E)-Decenoyl-[acp] <-> NADP + Decanoyl-ACP | cytosol | 1.3.1.10, 2.3.1.85 | heb:U063_0535 | -
Crotonoyl-[Acyl-Carrier-Protein] Hydratase | (R)-3-Hydroxybutanoyl-[acyl-carrier protein] <-> But-2-enoyl-[acyl-carrier protein] + H2O | cytosol | 4.2.1.58 | heb:U063_0081 | -
2enoyl-acp reductase (c4:0) | NAD + Butyryl-ACP <-> NADH + 2 H+ + But-2-enoyl-[acyl-carrier protein] | cytosol | 1.3.1.9, 2.3.1.86 | heb:U063_0535 | -
Enoyl-[Acyl-Carrier-Protein] Reductase (Nadph) (N-C4:0) | NADPH + 2 H+ + But-2-enoyl-[acyl-carrier protein] <-> NADP + Butyryl-ACP | cytosol | 1.3.1.10 | heb:U063_0535 | -
Fatty-Acid Synthase | D-3-Hydroxydodecanoyl-[acp] <-> (2E)-Dodecenoyl-[acp] + H2O | cytosol | 2.3.1.85, 2.3.1.86, 4.2.1.58 | heb:U063_0081 | -
Trans Dodec-2-Enoyl-[Acp] Reductase | NAD + Dodecanoyl-ACP <-> NADH + 2 H+ + (2E)-Dodecenoyl-[acp] | cytosol | 1.3.1.9, 2.3.1.86 | heb:U063_0535 | -
Enoyl-[Acyl-Carrier-Protein] Reductase (Nadph) (N-C12:0) | NADPH + 2 H+ + (2E)-Dodecenoyl-[acp] <-> NADP + Dodecanoyl-ACP | cytosol | 1.3.1.10, 1.3.1.39, 2.3.1.85 | heb:U063_0535 | -
Fatty-Acid Synthase | HMA <-> (2E)-Tetradecenoyl-[acp] + H2O | cytosol | 2.3.1.85, 2.3.1.86, 4.2.1.59 | heb:U063_0081 | -
C-acyltransferase(decarboxylating, oxoacyl- and enoyl-reducing) | NAD + Myristoyl-ACP <-> NADH + 2 H+ + (2E)-Tetradecenoyl-[acp] | cytosol | 1.3.1.9, 2.3.1.86 | heb:U063_0535 | -
C-acyltransferase(decarboxylating, oxoacyl- and enoyl-reducing and | NADP + Myristoyl-ACP <-> NADPH + 2 H+ + (2E)-Tetradecenoyl-[acp] | cytosol | 1.3.1.10, 2.3.1.85 | heb:U063_0535 | -
Fatty-Acid Synthase | R-3-hydroxypalmitoyl-acyl-carrierprotein- + 2 H+ <-> (2E)-Hexadecenoyl-[acp] + H2O | cytosol | 2.3.1.85, 2.3.1.86, 4.2.1.61 | heb:U063_0081 | -
Hexadecanoyl-[Acyl-Carrier Protein:Malonyl-Coa | NADPH + H+ + (2E)-Hexadecenoyl-[acp] <-> NADP + hexadecanoyl-acp | cytosol | 1.3.1.10, 2.3.1.85 | heb:U063_0535 | -
2enoyl-acp reductase (c16:0) | NAD + hexadecanoyl-acp <-> NADH + H+ + (2E)-Hexadecenoyl-[acp] | cytosol | 1.3.1.9, 2.3.1.86 | heb:U063_0535 | -

Genes: ful:C4N20_00865, heb:U063_1396, heb:U063_1395, hpg:HPG27_898, hps:HPSH_04090, heb:U063_0865, heb:U063_0081, heb:U063_0535, heb:U063_0867, pmx:PERMA_1399, heb:U063_0433